One subsystem of 1496.3072.PATRIC.KEGGprot.bhi (csbl/cdifficile_diet_interactions), a genome-scale metabolic model of an organism or community that the file does not name: 8 reactions and 14 genes.
The model file names no subsystems; reactions are grouped by the subsystem or pathway that their identifiers have in BiGG, VMH, KEGG or MetaCyc, so a group may be only a fragment of its pathway.
Gene identifiers with a prefix, such as cdf:CD630_24380, appear to be sequence matches in KEGG and can belong to other species.

- 5'-Deoxy-5-fluorocytidine + H2O + H+ <=> Doxifluridine + NH3 in the cytosol. 5'-deoxy-5-fluorocytidine aminohydrolase (EC 3.5.4.5), encoded by cdf:CD630_24380 or cdc:CD196_0730.
- 6-Methylmercaptopurine + PRPP <=> 6-Methylthioinosine-5'-monophosphate + PPi + H+ in the cytosol. 6-Methylthiopurine 5'-Monophosphate Ribonucleotide:Diphosphate Phospho-D-Ribosyltransferase (EC 2.4.2.8), encoded by cdf:CD630_26910 or cdc:CD196_3045.
- Mercaptopurine + PRPP <=> 6-Thioinosine 5'-monophosphate + PPi + H+ in the cytosol. 6-Thioinosine 5'-Monophosphate:Diphosphate Phospho-D-Ribosyltransferase (EC 2.4.2.8), encoded by cdf:CD630_26910 or cdc:CD196_3045.
- 6-Thioinosine 5'-monophosphate + H2O + NAD <=> 6-Thioxanthine 5'-monophosphate + NADH + H+ in the cytosol. 6-thioinosine 5'-monophosphate:NAD+ oxidoreductase (EC 1.1.1.205), encoded by mru:mru_1208 or mka:MK1600 or mfs:MFS40622_0148 or nir:NSED_00660 or cdf:CD630_23350.
- 6-Thioxanthine 5'-monophosphate + H2O + ATP + L-Glutamine <=> 6-Thioguanosine monophosphate + PPi + AMP + L-Glutamate + 3 H+ in the cytosol. 6-Thioxanthine 5'-Monophosphate:L-Glutamine Amido-Ligase (Amp-Forming) (EC 6.3.5.2), encoded by cdc:CD196_0211.
- Thioguanine + PRPP <=> PPi + H+ + 6-Thioguanosine monophosphate in the cytosol. 6-Thioguanosine Monophosphate:Diphosphate Phospho-D-Ribosyltransferase (EC 2.4.2.8), encoded by cdf:CD630_26910 or cdc:CD196_3045.
- 5-Fluorouridine + ATP <=> 5-Fluorouridine monophosphate + ADP + H+ in the cytosol. ATP:5-fluorouridine 5'-phosphotransferase (EC 2.7.1.48), encoded by ial:IALB_0134 or cdc:CD196_0498.
- 5-Fluorodihydrouracil + H2O <=> 2-Fluoro-3-ureidopropionic acid + H+ in the cytosol. 5,6-dihydro-5-fluorouracil amidohydrolase (EC 3.5.2.2), encoded by cdc:CD196_1947 or cdf:CD630_31780.

Genes: cdf:CD630_24380, cdc:CD196_0730, cdc:CD196_0211, mru:mru_1208, mka:MK1600, mfs:MFS40622_0148, nir:NSED_00660, cdf:CD630_23350, cdf:CD630_26910, cdc:CD196_3045, ial:IALB_0134, cdc:CD196_0498, cdc:CD196_1947, cdf:CD630_31780

Subsystem: Drug metabolism - other enzymes